Exchange and demand reactions in an organism or community that the file does not name
Subsystem of D. longicatena H1 (complicatedZ/CGP), a genome-scale metabolic model of an organism or community that the file does not name. It holds 73 reactions.

Boundary reactions, extracellular, both ways: Ornithine; Galactose; L-methionine R-oxide; Pb; Salicin; L-Proline; Na+; Cd2+; Cbl; GLUM; D-Fructose; L-Glutamate; H+; Ca2+; Cu2+; D-Mannitol; chromate; NH3; Maltose; K+; Glycerol; Phosphate; L-Methionine; L-Histidine; Deoxycytidine; Sucrose; Melibiose; Dulcose; 2-keto-3-deoxygluconate; Spermidine; Xylose; D-Methionine; L-Aspartate; N-Acetyl-D-glucosamine; L-Alanine; L-Lysine; Ursin; Putrescine; XAN; Riboflavin; Sorbitol; D-Alanine; Cytosine; Glycine; D-Mannose; Fe2+; Formate; Mn2+; Co2+; L-Methionine S-oxide; Hg2+; D-Glucose; TRHL; D-Ribose; Mg; Sulfate; BIOT; Vitamin B12; Uracil; L-Glutamine; CELB; Calomide; H2O; fe3; O2; Methanol; CO2; Enterobactin; Fe-enterochlin.

Boundary reactions, cytosol, leaves the system: Biomass; glycogen(n-1); 5'-Deoxyadenosine; p-Cresol.